A KEGG organism pathway
Organism: Brevundimonas sp. GW460-12-10-14-LB2 (Prokaryotes > Bacteria > Alphaproteobacteria > Brevundimonas)
Genes are placed on KEGG's reference pathway by orthology. The organism may not use every step.

[Reaction sequence 1]
1) 5-Phospho-alpha-D-ribose 1-diphosphate <=> 1-(5-Phospho-D-ribosyl)-ATP. 1-(5-Phospho-D-ribosyl)-ATP + Diphosphate <=> ATP + 5-Phospho-alpha-D-ribose 1-diphosphate (R01071, EC 2.4.2.17). Catalysed by ATP phosphoribosyltransferase: A4249_10695.
2) 1-(5-Phospho-D-ribosyl)-ATP => Phosphoribosyl-AMP. 1-(5-Phospho-D-ribosyl)-ATP + H2O <=> Phosphoribosyl-AMP + Diphosphate (R04035, EC 3.6.1.31). Catalysed by phosphoribosyl-AMP cyclohydrolase / phosphoribosyl-ATP pyrophosphohydrolase: A4249_10725.
3) Phosphoribosyl-AMP => 5-(5-Phospho-D-ribosylaminoformimino)-1-(5-phosphoribosyl)-imidazole-4-carboxamide. Phosphoribosyl-AMP + H2O <=> 5-(5-Phospho-D-ribosylaminoformimino)-1-(5-phosphoribosyl)-imidazole-4-carboxamide (R04037, EC 3.5.4.19). Catalysed by phosphoribosyl-AMP cyclohydrolase / phosphoribosyl-ATP pyrophosphohydrolase: A4249_10725.
4) 5-(5-Phospho-D-ribosylaminoformimino)-1-(5-phosphoribosyl)-imidazole-4-carboxamide <=> N-(5'-Phospho-D-1'-ribulosylformimino)-5-amino-1-(5''-phospho-D-ribosyl)-4-imidazolecarboxamide (R04640, EC 5.3.1.16). Catalysed by phosphoribosylformimino-5-aminoimidazole carboxamide ribotide isomerase: A4249_10715.
5) N-(5'-Phospho-D-1'-ribulosylformimino)-5-amino-1-(5''-phospho-D-ribosyl)-4-imidazolecarboxamide => D-erythro-1-(Imidazol-4-yl)glycerol 3-phosphate. N-(5'-Phospho-D-1'-ribulosylformimino)-5-amino-1-(5''-phospho-D-ribosyl)-4-imidazolecarboxamide + L-Glutamine <=> D-erythro-1-(Imidazol-4-yl)glycerol 3-phosphate + 1-(5'-Phosphoribosyl)-5-amino-4-imidazolecarboxamide + L-Glutamate (R04558, EC 4.3.2.10). Catalysed by imidazole glycerol-phosphate synthase subunit HisF: A4249_10720; imidazole glycerol-phosphate synthase subunit HisH: hisH (A4249_10710).
6) D-erythro-1-(Imidazol-4-yl)glycerol 3-phosphate => 3-(Imidazol-4-yl)-2-oxopropyl phosphate. D-erythro-1-(Imidazol-4-yl)glycerol 3-phosphate <=> 3-(Imidazol-4-yl)-2-oxopropyl phosphate + H2O (R03457, EC 4.2.1.19). Catalysed by imidazoleglycerol-phosphate dehydratase / histidinol-phosphatase: A4249_10705.
7) 3-(Imidazol-4-yl)-2-oxopropyl phosphate <=> L-Histidinol phosphate. L-Histidinol phosphate + 2-Oxoglutarate <=> 3-(Imidazol-4-yl)-2-oxopropyl phosphate + L-Glutamate (R03243, EC 2.6.1.9). Catalysed by histidinol-phosphate aminotransferase: A4249_11455.
8) L-Histidinol phosphate => L-Histidinol. L-Histidinol phosphate + H2O <=> L-Histidinol + Orthophosphate (R03013, EC 3.1.3.15). Catalysed by imidazoleglycerol-phosphate dehydratase / histidinol-phosphatase: A4249_10705.
9) L-Histidinol => L-Histidinal. L-Histidinol + NAD+ <=> L-Histidinal + NADH + H+ (R03012, EC 1.1.1.23). Catalysed by histidinol dehydrogenase: A4249_10700.
10) L-Histidinal => L-Histidine. L-Histidinal + H2O + NAD+ <=> L-Histidine + NADH + H+ (R01163, EC 1.1.1.23). Catalysed by histidinol dehydrogenase: A4249_10700.

[Reaction sequence 2]
1) L-Histidine => Urocanate. L-Histidine <=> Urocanate + Ammonia (R01168, EC 4.3.1.3). Catalysed by histidine ammonia-lyase: A4249_06635.
2) Urocanate => 4-Imidazolone-5-propanoate. 4-Imidazolone-5-propanoate <=> Urocanate + H2O (R02914, EC 4.2.1.49). Catalysed by urocanate hydratase: A4249_06630.
3) 4-Imidazolone-5-propanoate => N-Formimino-L-glutamate. 4-Imidazolone-5-propanoate + H2O <=> N-Formimino-L-glutamate (R02288, EC 3.5.2.7). Catalysed by imidazolonepropionase: A4249_06610.
4) N-Formimino-L-glutamate => N-Formyl-L-glutamate. N-Formimino-L-glutamate + H2O <=> N-Formyl-L-glutamate + Ammonia (R02286, EC 3.5.3.13). Catalysed by formimidoylglutamate deiminase: A4249_06620.
5) N-Formyl-L-glutamate => L-Glutamate. N-Formyl-L-glutamate + H2O <=> Formate + L-Glutamate (R00525, EC 3.5.1.68). Catalysed by N-formylglutamate deformylase: A4249_06625.

[Further reactions]
  N-Methylhistamine => Methylimidazole acetaldehyde. N-Methylhistamine + H2O + Oxygen <=> Methylimidazole acetaldehyde + Ammonia + Hydrogen peroxide (R04674, EC 1.4.3.4). Catalysed by monoamine oxidase: A4249_15000.

The pathway described above: Histidine metabolism - Brevundimonas sp. GW460-12-10-14-LB2
KEGG pathway brg00340
Class: Metabolism > Amino acid metabolism

[Modules complete in this genome]
  Histidine biosynthesis, PRPP => histidine (M00026)
  Histidine degradation, histidine => N-formiminoglutamate => glutamate (M00045)
